Cell Envelope Biosynthesis in Methylomonas koyamae
Subsystem of Methylomonas_koyamae_model (xinlia/BuildGEM), a genome-scale metabolic model of Methylomonas koyamae. It holds 33 reactions.
The model file names no subsystems; reactions are grouped by the subsystem or pathway that their identifiers have in BiGG, VMH, KEGG or MetaCyc, so a group may be only a fragment of its pathway.

1. UTP-glucose-1-phosphate uridylyltransferase (irreversible), EC 2.7.7.64, 2.7.7.9
   UTP C9H11N2O15P3 + D-Glucose 1-phosphate + H+ → UDPglucose + Diphosphate  (cytosol)

2. UDPglucose 6-dehydrogenase, EC 1.1.1.22
   H2O + 2 Nicotinamide adenine dinucleotide + UDPglucose → UDP-D-glucuronate + 3 H+ + 2 Nicotinamide adenine dinucleotide - reduced  (cytosol)

3. GDP-D-mannose dehydratase, EC 4.2.1.47
   GDP-D-mannose → GDP-4-dehydro-6-deoxy-D-mannose + H2O  (cytosol)

4. 3-hydroxyacyl-[acyl-carrier-protein] dehydratase (n-C18:0), EC 2.3.1.-, 4.2.1.-, 4.2.1.61
   (R)-3-Hydroxyoctadecanoyl-[acyl-carrier protein] → Trans-octadec-2-enoyl-[acyl-carrier protein] + H2O  (cytosol)

5. 3-oxoacyl-[acyl-carrier-protein] reductase (n-C16:0), EC 1.1.1.100, 2.3.1.-, 2.3.1.85
   3-Oxohexadecanoyl-[acyl-carrier protein] + H+ + Nicotinamide adenine dinucleotide phosphate - reduced → R-3-hydroxypalmitoyl-[acyl-carrier protein] + Nicotinamide adenine dinucleotide phosphate  (cytosol)

6. 3-hydroxyacyl-[acyl-carrier-protein] dehydratase (n-C16:0), EC 2.3.1.-, 2.3.1.85, 2.3.1.86
   R-3-hydroxypalmitoyl-[acyl-carrier protein] → Trans-Hexadec-2-enoyl-[acyl-carrier protein] + H2O  (cytosol)

7. 3-oxoacyl-[acyl-carrier-protein] reductase (n-C14:0), EC 1.1.1.100, 2.3.1.-, 2.3.1.85
   3-Oxotetradecanoyl-[acyl-carrier protein] + H+ + Nicotinamide adenine dinucleotide phosphate - reduced → (R)-3-Hydroxytetradecanoyl-[acyl-carrier protein] + Nicotinamide adenine dinucleotide phosphate  (cytosol)

8. 3-hydroxyacyl-[acyl-carrier-protein] dehydratase (n-C14:0), EC 2.3.1.-, 2.3.1.85, 2.3.1.86
   (R)-3-Hydroxytetradecanoyl-[acyl-carrier protein] → Trans-Tetradec-2-enoyl-[acyl-carrier protein] + H2O  (cytosol)

9. 3-oxoacyl-[acyl-carrier-protein] reductase (n-C12:0), EC 1.1.1.100, 2.3.1.-, 2.3.1.85
   3-Oxododecanoyl-[acyl-carrier protein] + H+ + Nicotinamide adenine dinucleotide phosphate - reduced → (R)-3-Hydroxydodecanoyl-[acyl-carrier protein] + Nicotinamide adenine dinucleotide phosphate  (cytosol)

10. 3-hydroxyacyl-[acyl-carrier-protein] dehydratase (n-C12:0), EC 2.3.1.-, 2.3.1.85, 2.3.1.86
   (R)-3-Hydroxydodecanoyl-[acyl-carrier protein] → Trans-Dodec-2-enoyl-[acyl-carrier protein] + H2O  (cytosol)

11. 3-oxoacyl-[acyl-carrier-protein] reductase (n-C10:0), EC 1.1.1.100, 2.3.1.-, 2.3.1.85
   3-Oxodecanoyl-[acyl-carrier protein] + H+ + Nicotinamide adenine dinucleotide phosphate - reduced → (R)-3-Hydroxydecanoyl-[acyl-carrier protein] + Nicotinamide adenine dinucleotide phosphate  (cytosol)

12. 3-hydroxyacyl-[acyl-carrier-protein] dehydratase (n-C10:0), EC 2.3.1.-, 2.3.1.85, 2.3.1.86
   (R)-3-Hydroxydecanoyl-[acyl-carrier protein] → Trans-Dec-2-enoyl-[acyl-carrier protein] + H2O  (cytosol)

13. 3-oxoacyl-[acyl-carrier-protein] reductase (n-C8:0), EC 1.1.1.100, 2.3.1.-, 2.3.1.85
   3-Oxooctanoyl-[acyl-carrier protein] + H+ + Nicotinamide adenine dinucleotide phosphate - reduced → (R)-3-Hydroxyoctanoyl-[acyl-carrier protein] + Nicotinamide adenine dinucleotide phosphate  (cytosol)

14. 3-hydroxyacyl-[acyl-carrier-protein] dehydratase (n-C8:0), EC 2.3.1.-, 2.3.1.85, 2.3.1.86
   (R)-3-Hydroxyoctanoyl-[acyl-carrier protein] → Trans-Oct-2-enoyl-[acyl-carrier protein] + H2O  (cytosol)

15. 3-oxoacyl-[acyl-carrier-protein] reductase (n-C6:0), EC 1.1.1.100, 2.3.1.-, 2.3.1.85
   3-Oxohexanoyl-[acyl-carrier protein] + H+ + Nicotinamide adenine dinucleotide phosphate - reduced → (R)-3-Hydroxyhexanoyl-[acyl-carrier protein] + Nicotinamide adenine dinucleotide phosphate  (cytosol)

16. 3-hydroxyacyl-[acyl-carrier-protein] dehydratase (n-C6:0), EC 2.3.1.-, 2.3.1.85, 2.3.1.86
   (R)-3-Hydroxyhexanoyl-[acyl-carrier protein] → Trans-Hex-2-enoyl-[acyl-carrier protein] + H2O  (cytosol)

17. Glutamate racemase, EC 5.1.1.3
   D-Glutamate → L-Glutamate  (cytosol)

18. D-alanine-D-alanine ligase (reversible), EC 6.3.2.4
   2 D-Alanine + ATP C10H12N5O13P3 → D-Alanyl-D-alanine + ADP C10H12N5O10P2 + H+ + Phosphate  (cytosol)

19. Alpha-D-glucose cytidylyltransferase, EC 2.7.7.33
   CTP C9H12N3O14P3 + D-Glucose 1-phosphate + H+ → CDP-glucose + Diphosphate  (cytosol)

20. CDP glucose 4 6 dehydratase, EC 4.2.1.45
   CDP-glucose → CDP-4-dehydro-6-deoxy-D-glucose + H2O  (cytosol)

21. Phosphoglucosamine mutase, EC 5.4.2.10
   D-Glucosamine 1-phosphate → D-Glucosamine 6-phosphate  (cytosol)

22. UDP-N-acetylglucosamine 2-epimerase, EC 5.1.3.14
   UDP-N-acetyl-D-glucosamine → UDP-N-acetyl-D-mannosamine  (cytosol)

23. UDP-N-acetylglucosamine 1-carboxyvinyltransferase, EC 2.5.1.7
   Phosphoenolpyruvate + UDP-N-acetyl-D-glucosamine → UDP-N-acetyl-3-O-(1-carboxyvinyl)-D-glucosamine + Phosphate  (cytosol)

24. UDP-N-acetylenolpyruvoylglucosamine reductase, EC 1.3.1.98
   H+ + Nicotinamide adenine dinucleotide phosphate - reduced + UDP-N-acetyl-3-O-(1-carboxyvinyl)-D-glucosamine → Nicotinamide adenine dinucleotide phosphate + UDP-N-acetylmuramate  (cytosol)

25. UDP-N-acetylmuramoyl-L-alanine synthetase, EC 6.3.2.8
   UDP-N-acetylmuramate + L-Alanine + ATP C10H12N5O13P3 → ADP C10H12N5O10P2 + H+ + Phosphate + UDP-N-acetylmuramoyl-L-alanine  (cytosol)

26. UDP-N-acetylmuramoyl-L-alanyl-D-glutamate synthetase, EC 6.3.2.9
   UDP-N-acetylmuramoyl-L-alanine + ATP C10H12N5O13P3 + D-Glutamate → UDP-N-acetylmuramoyl-L-alanyl-D-glutamate + ADP C10H12N5O10P2 + H+ + Phosphate  (cytosol)

27. Glucose-1-phosphate thymidylyltransferase, EC 2.7.7.24
   DTTP C10H13N2O14P3 + D-Glucose 1-phosphate + H+ → DTDPglucose + Diphosphate  (cytosol)

28. DTDPglucose 4,6-dehydratase, EC 4.2.1.46
   DTDPglucose → DTDP-4-dehydro-6-deoxy-D-glucose + H2O  (cytosol)

29. DTDP-4-dehydrorhamnose 3,5-epimerase, EC 5.1.3.13
   DTDP-4-dehydro-6-deoxy-D-glucose → DTDP-4-dehydro-6-deoxy-L-mannose  (cytosol)

30. DTDP-4-dehydrorhamnose reductase, EC 1.1.1.133
   DTDP-4-dehydro-6-deoxy-L-mannose + H+ + Nicotinamide adenine dinucleotide phosphate - reduced → DTDP-L-rhamnose + Nicotinamide adenine dinucleotide phosphate  (cytosol)

31. UDP-N-acetylglucosamine-N-acetylmuramyl-(pentapeptide)pyrophosphoryl-undecaprenol N-acetylglucosamine transferase, EC 2.4.1.227
   Undecaprenyl-diphospho-N-acetylmuramoyl-L-alanyl-D-glutamyl-meso-2,6-diaminopimeloyl-D-alanyl-D-alanine + UDP-N-acetyl-D-glucosamine → Undecaprenyl-diphospho-N-acetylmuramoyl-(N-acetylglucosamine)-L-ala-D-glu-meso-2,6-diaminopimeloyl-D-ala-D-ala + H+ + UDP C9H11N2O12P2  (cytosol)

32. Myo-inositol 1-phosphatase, EC 3.1.3.25
   1D-myo-Inositol 1-phosphate + H2O → Myo-Inositol + Phosphate  (cytosol)

33. Ethanolamine ammonia-lyase, EC 4.3.1.7
   Ethanolamine → Acetaldehyde + Ammonium  (cytosol)